Amino sugar and nucleotide sugar metabolism in Homo sapiens
Subsystem of blankName (QuantitativeBiology/ai-hackathon-humangem), a genome-scale metabolic model of Homo sapiens. It holds 38 reactions and 32 genes.

1. MAR03986
   2 chitin-component + H2O => chitobiose  (extracellular)
   Genes: CHIT1 or CHIA
   Evidence: PMID 17267599

2. chitobiose N-acetylglucosaminohydrolase (MAR03988), EC 3.2.1.52
   chitobiose + H2O => 2 N-acetylglucosamine  (lysosome)
   Genes: HEXB or HEXD or HEXA
   Evidence: PMID 10481922, 2423070, 6219664, 758959

3. UDP-D-glucuronate carboxy-lyase (UDP-D-xylose-forming) (MAR04124), EC 4.1.1.35
   H+ + UDP-glucuronate => CO2 + UDP-xylose  (endoplasmic reticulum)
   Genes: UXS1
   Evidence: PMID 11877387

4. ATP:D-glucosamine 6-phosphotransferase (MAR04494), EC 2.7.1.1
   ATP + glucosamine => ADP + glucosamine-6-phosphate + H+  (cytosol)
   Genes: GCK or HKDC1 or HK1 or HK2 or HK3
   Evidence: PMID 16906315, 7061426, 7150652, 8717435

5. D-glucosamine-6-phosphate aminohydrolase (ketol isomerizing) (MAR04299), EC 3.5.99.6
   glucosamine-6-phosphate + H2O => fructose-6-phosphate + H+ + NH3  (cytosol)
   Genes: GNPDA1 or GNPDA2
   Evidence: PMID 10481053, 12965206, 14484386, 7577655

6. L-glutamine:D-fructose-6-phosphate isomerase (deaminating) (MAR04300), EC 2.6.1.16
   fructose-6-phosphate + glutamine => glucosamine-6-phosphate + glutamate  (cytosol)
   Genes: GFPT2 or GFPT1
   Evidence: PMID 10806197, 1247594

7. acetyl-CoA:D-glucosamine-6-phosphate N-acetyltransferase (MAR04628), EC 2.3.1.4
   acetyl-CoA + glucosamine-6-phosphate => CoA + H+ + N-acetylglucosamine-6-phosphate  (cytosol)
   Genes: GNPNAT1
   Evidence: PMID 10777580, 13428743, 2390284

8. N-Acetyl-D-glucosamine-6-phosphate amidohydrolase (MAR04629), EC 3.5.1.25
   H2O + N-acetylglucosamine-6-phosphate => acetate + glucosamine-6-phosphate  (cytosol)
   Genes: AMDHD2 or CEMP1

9. MAR04631, EC 5.4.2.3
   N-acetylglucosamine-6-phosphate => N-acetylglucosamine-1-phosphate  (cytosol)
   Genes: PGM3
   Evidence: PMID 11004509, 1149741

10. MAR04158, EC 2.7.7.23
   H+ + N-acetylglucosamine-1-phosphate + UTP => PPi + UDP-N-acetylglucosamine  (cytosol)
   Genes: UAP1 or UAP1L1
   Evidence: PMID 6303311

11. UDP-N-acetyl-D-glucosamine 4-epimerase (MAR04159), EC 5.1.3.7
   UDP-N-acetyl-D-galactosamine <=> UDP-N-acetylglucosamine  (cytosol)
   Genes: GALE
   Evidence: PMID 11841944, 2820646, 656081

12. UDP-N-acetyl-D-glucosamine 2-epimerase (MAR04526), EC 5.1.3.14
   H2O + UDP-N-acetylglucosamine => H+ + N-acetyl-D-mannosamine + UDP  (cytosol)
   Genes: GNE
   Evidence: PMID 10431835, 15748884, 3740419, 4337336, 5063602, 5417402, 9305887, 9305888

13. N-acetyl-D-glucosamine 2-epimerase (MAR04527), EC 5.1.3.8
   N-acetyl-D-mannosamine <=> N-acetylglucosamine  (cytosol)
   Genes: RENBP
   Evidence: PMID 10502668, 11098137, 3977862, 3995085, 6303311, 9990133

14. ATP:N-acetyl-D-glucosamine 6-phosphotransferase (MAR04524), EC 2.7.1.59
   ATP + N-acetylglucosamine => ADP + H+ + N-acetylglucosamine-6-phosphate  (cytosol)
   Genes: NAGK
   Evidence: PMID 10824116, 9523722

15. ATP:N-acyl-D-mannosamine 6-phosphotransferase (MAR04528), EC 2.7.1.60
   ATP + N-acetyl-D-mannosamine => ADP + H+ + N-acetylmannosamine-6-phosphate  (cytosol)
   Genes: GNE
   Evidence: PMID 10431835, 6303311

16. phosphoenolpyruvate:N-acetyl-D-mannosamine-6-phosphate C-(1-carboxyvinyl)transferase (phosphate-hydrolysing, 2-carboxy-2-oxoethyl-forming) (MAR04529), EC 2.5.1.56, 2.5.1.57
   H2O + N-acetylmannosamine-6-phosphate + PEP => N-acetylneuraminate-9-phosphate + Pi  (cytosol)
   Genes: NANS
   Evidence: PMID 10749855, 11886839, 3977862, 6093772

17. N-Acetylneuraminate 9-phosphate phosphohydrolase (MAR04530), EC 3.1.3.29
   H2O + N-acetylneuraminate-9-phosphate => N-acetylneuraminate + Pi  (cytosol)
   Genes: NANP
   Evidence: PMID 16237198, 6093772, 6651781

18. N-acetylneuraminate,ferrocytochrome-b5:oxygen oxidoreductase (N-acetyl-hydroxylating) (MAR04531), EC 1.14.18.2
   H+ + N-acetylneuraminate + NADH + O2 => H2O + NAD+ + neungc  (cytosol)
   Evidence: PMID 11522391, 12192086

19. CTP:N-glycoloylneuraminate cytidylyltransferase (MAR04532), EC 2.7.7.43
   CTP + neungc => CMP-neuNGc + PPi  (cytosol)
   Genes: CMAS
   Evidence: PMID 1577759, 422125, 4288894, 4803836, 9689047

20. CMP-N-acetylneuraminate,ferrocytochrome-b5:oxygen oxidoreductase (N-acetyl-hydroxylating) (MAR04533), EC 1.14.18.2
   CMP-neuNGc + H2O + NAD+ => CMP-N-acetylneuraminate + H+ + NADH + O2  (cytosol)
   Evidence: PMID 11211935, 2249689, 8112313

21. MAR04534, EC 1.14.18.2
   CMP-neuNGc + H2O + NADP+ => CMP-N-acetylneuraminate + H+ + NADPH + O2  (cytosol)
   Evidence: PMID 10052592, 1964451, 2249689

22. N-Acetylneuraminate pyruvate-lyase (N-acetyl-D-mannosamine-forming) (MAR08373)
   N-acetyl-D-mannosamine + pyruvate <=> N-acetylneuraminate  (cytosol)
   Genes: NPL

23. CTP:N-acetylneuraminate cytidylyltransferase (MAR08377), EC 2.7.7.43
   CTP + N-acetylneuraminate => CMP-N-acetylneuraminate + PPi  (cytosol)
   Genes: CMAS

24. UDP-N-acetyl-D-glucosamine 2-epimerase (MAR04525), EC 5.1.3.14
   H2O + UDP-N-acetylglucosamine => H+ + N-acetyl-D-mannosamine + UDP  (endoplasmic reticulum)
   Genes: GNE
   Evidence: PMID 10431835, 15748884, 3740419, 4337336, 5063602, 5417402, 9305887, 9305888

25. CTP:N-acetylneuraminate cytidylyltransferase (MAR04536), EC 2.7.7.43
   CTP + N-acetylneuraminate => CMP-N-acetylneuraminate + PPi  (nucleus)
   Genes: CMAS
   Evidence: PMID 6084482, 9689047

26. dTTP:alpha-D-glucose-1-phosphate thymidylyltransferase (MAR07696)
   dTTP + glucose-1-phosphate + H+ => dTDP-glucose + PPi  (cytosol)

27. dTDPglucose 4,6-hydro-lyase (MAR07697), EC 4.2.1.46
   dTDP-glucose => 4,6-dideoxy-4-oxo-dTDP-D-glucose + H2O  (cytosol)
   Genes: TGDS

28. dTDP-4-dehydro-6-deoxy-alpha-D-glucose 3,5-epimerase (MAR08674)
   4,6-dideoxy-4-oxo-dTDP-D-glucose => dTDP-4-dehydro-6-deoxy-L-mannose  (cytosol)

29. dTDP-beta-L-rhamnose:NADP+ 4-oxidoreductase (MAR08675)
   dTDP-4-dehydro-6-deoxy-L-mannose + H+ + NADPH => dTDP-6-deoxy-L-mannose + NADP+  (cytosol)

30. dTDPglucose 4-epimerase (MAR07698), EC 5.1.3.2
   dTDP-galactose <=> dTDP-glucose  (cytosol)
   Genes: GALE

31. MAR08366
   ATP + N-acetylgalactosamine => ADP + H+ + N-acetylgalactosamine-1-phosphate  (cytosol)

32. UTP:N-acetyl-alpha-D-galactosamine-1-phosphate uridylyltransferase (MAR08368)
   H+ + N-acetylgalactosamine-1-phosphate + UTP => PPi + UDP-N-acetyl-D-galactosamine  (cytosol)

33. MAR08367
   ITP + N-acetylgalactosamine => H+ + IDP + N-acetylgalactosamine-1-phosphate  (cytosol)

34. MAR08371
   H2O + mannose-6-phosphate + PEP => 3-deoxy-D-glycero-D-galacto-2-nonulosonic acid-9-phosphate + Pi  (cytosol)
   Genes: NANS

35. MAR08372
   3-deoxy-D-glycero-D-galacto-2-nonulosonic acid-9-phosphate + H2O => 3-deoxy-D-glycero-D-galacto-2-nonulosonic acid + Pi  (cytosol)

36. chitobiose N-acetylglucosaminohydrolase (MAR08375), EC 3.2.1.14
   chitin-component + H2O => N-acetylglucosamine  (cytosol)
   Genes: MANSC1 or CHI3L1 or CHIT1 or CHIA

37. chitobiose N-acetylglucosaminohydrolase (MAR08376), EC 3.2.1.14
   chitin-component + H2O => N-acetylglucosamine  (extracellular)
   Genes: CHIA

38. UDP-D-glucuronate carboxy-lyase (UDP-D-xylose-forming) (MAR08672), EC 4.1.1.35
   H+ + UDP-glucuronate => CO2 + UDP-xylose  (Golgi apparatus)
   Genes: UXS1